AGORA2 Actinobacillus pleuropneumoniae serovar 1 str 4074: Starch and sucrose metabolism
Organism: Actinobacillus pleuropneumoniae serovar 1 str 4074
17 reactions and 12 genes.

1. Amylomaltase (maltotriose), EC 2.4.1.25
   Maltose + maltotriose → D-glucose + Maltotetraose  (cytosol)
   Genes: APPSER1_RS06660
   MetaNetX MNXR94163

2. Sucrose:sucrose 1F-beta-D-fructosyltransferase
   2 Sucrose ⇌ 1F-beta-D-Fructosylsucrose + D-glucose  (cytosol)
   Genes: WP_026042304.1

3. Amylomaltase (maltotetraose), EC 2.4.1.25
   Maltose + Maltotetraose → D-glucose + maltopentaose  (cytosol)
   Genes: APPSER1_RS06660
   MetaNetX MNXR94164

4. Amylomaltase (maltopentaose), EC 2.4.1.25
   Maltose + maltopentaose → D-glucose + Maltohexaose  (cytosol)
   Genes: APPSER1_RS06660
   MetaNetX MNXR94165

5. Amylomaltase (maltohexaose), EC 2.4.1.25
   Maltose + Maltohexaose → D-glucose + maltoheptaose  (cytosol)
   Genes: APPSER1_RS06660
   MetaNetX MNXR94166

6. Maltodextrin phosphorylase (maltoheptaose), EC 2.4.1.1
   maltoheptaose + phosphate ⇌ D-Glucose 1-phosphate + Maltohexaose  (cytosol)
   Genes: APPSER1_RS06620
   MetaNetX MNXR39736

7. 3 phospho D glyceroyl phosphate alpha D glucose 1 phosphate 6 phosphotransferase
   3-Phospho-D-glyceroyl phosphate + D-Glucose 1-phosphate → 3-Phospho-D-glycerate + Alpha-D-Glucose 1,6-bisphosphate  (cytosol)
   Genes: APPSER1_RS06060

8. D Glucose 1 phosphate D glucose 1 phosphate 6 phosphotransferase irreversible
   2 D-Glucose 1-phosphate + H+ → Alpha-D-Glucose 1,6-bisphosphate + D-glucose  (cytosol)
   Genes: WP_005597801.1

9. Maltodextrin phosphorylase (maltopentaose), EC 2.4.1.1
   maltopentaose + phosphate ⇌ D-Glucose 1-phosphate + Maltotetraose  (cytosol)
   Genes: APPSER1_RS06620
   MetaNetX MNXR83380

10. Maltodextrin phosphorylase (maltohexaose), EC 2.4.1.1
   Maltohexaose + phosphate ⇌ D-Glucose 1-phosphate + maltopentaose  (cytosol)
   Genes: APPSER1_RS06620
   MetaNetX MNXR39735

11. beta-glucoside kinase, cellobiose kinase
   ATP + cellobiose → 6-Phospho-beta-D-glucosyl-(1,4)-D-glucose + ADP + H+  (cytosol)
   Genes: APPSER1_RS00700
   MetaNetX MNXR26477

12. beta-fructofuranosidase, EC 3.2.1.26
   H2O + Sucrose 6-phosphate → D-Fructose + D-Glucose 6-phosphate  (cytosol)
   MetaNetX MNXR82862

13. glycogen synthase (ADPGlc), EC 2.4.1.21
   ADP alpha-D-glucoside(2-) → ADP + Glycogen + H+  (cytosol)
   Genes: APPSER1_RS01860
   MetaNetX MNXR80378

14. glycogen phosphorylase
   Glycogen + phosphate → D-Glucose 1-phosphate  (cytosol)
   Genes: APPSER1_RS06620 or (glgP [WP_005598208.1] or DRF63_RS01875 [WP_005596322.1] or APPSER1_RS01865)
   MetaNetX MNXR93939

15. Alpha-Glucosidase, EC 3.2.1.20
   H2O + Maltose → 2 D-glucose  (cytosol)
   Genes: APPSER1_RS10860
   KEGG R00028; MetaNetX MNXR101350

16. maltose-6-phosphate hydrolase, EC 3.2.1.122
   H2O + Maltose 6-phosphate → D-Glucose 6-phosphate + D-glucose  (cytosol)
   MetaNetX MNXR93691

17. UDPglucose Pyrophosphohydrolase, EC 3.6.1.45, 3.6.1.8, 3.6.1.9
   H2O + UDPglucose → D-Glucose 1-phosphate + 2 H+ + UMP  (cytosol)
   Genes: APPSER1_RS04045
   KEGG R00287; MetaNetX MNXR105070